Cardiolipin Biosynthesis CL(a-13:0/i-16:0/i-22:0/23:0) (SMP0440187)

Organism: Homo sapiens
Category: Metabolite Pathway / Metabolic

Summary:
Cardiolipin (CL) is an important component of the inner mitochondrial membrane where it constitutes about 20% of the total lipid composition. It is essential for the optimal function of numerous enzymes that are involved in mitochondrial energy metabolism (Wikipedia). Cardiolipin biosynthesis occurs mainly in the mitochondria, but there also exists an alternative synthesis route for CDP-diacylglycerol that takes place in the endoplasmic reticulum. This second route may supplement this pathway. All membrane-localized enzymes are coloured dark green in the image. First, dihydroxyacetone phosphate (or glycerone phosphate) from glycolysis is used by the cytosolic enzyme glycerol-3-phosphate dehydrogenase [NAD(+)] to synthesize sn-glycerol 3-phosphate. Second, the mitochondrial outer membrane enzyme glycerol-3-phosphate acyltransferase esterifies an acyl-group to the sn-1 position of sn-glycerol 3-phosphate to form 1-acyl-sn-glycerol 3-phosphate (lysophosphatidic acid or LPA). Third, the enzyme 1-acyl-sn-glycerol-3-phosphate acyltransferase converts LPA into phosphatidic acid (PA or 1,2-diacyl-sn-glycerol 3-phosphate) by esterifying an acyl-group to the sn-2 position of the glycerol backbone. PA is then transferred to the inner mitochondrial membrane to continue cardiolipin synthesis. Fourth, magnesium-dependent phosphatidate cytidylyltransferase catalyzes the conversion of PA into CDP-diacylglycerol. Fifth, CDP-diacylglycerol--glycerol-3-phosphate 3-phosphatidyltransferase synthesizes phosphatidylglycerophosphate (PGP). Sixth, phosphatidylglycerophosphatase and protein-tyrosine phosphatase dephosphorylates PGP to form phosphatidylglycerol (PG). Last, cardiolipin synthase catalyzes the synthesis of cardiolipin by transferring a phosphatidyl group from a second CDP-diacylglycerol to PG. It requires a divalent metal cation cofactor.

References:
PMID 16678169, PMID 21173190, PMID 22409430, PMID 16460752, PMID 24549054, PMID 7772607, PMID 14702039, PMID 17974005